Coproplasma_stercorigallinarum_corn_gapFilled_adapted (ParkinsonLab/Chicken_microbiome): UTP and CTP de novo biosynthesis
Organism: an organism or community that the file does not name
5 reactions and 3 genes.

- H+ + ATP + UMP <=> ADP + UDP in the cytosol. ATP:UMP phosphotransferase (EC 2.7.4.22, 2.7.4.14, 2.7.4.5), encoded by k141_397_1277_582.
- H+ + ATP + CMP => ADP + CDP in the cytosol. ATP:CMP phosphotransferase (EC 2.7.4.22, 2.7.4.14, 2.7.4.5), encoded by k141_397_1277_582 or k141_519_1432_2094.
- ATP + NH3 + UTP => 2 H+ + ADP + Phosphate + CTP in the cytosol. UTP:ammonia ligase(ADP-forming) (EC 6.3.4.2), encoded by k141_837_1690_110.
- H2O + ATP + L-Glutamine + UTP => 2 H+ + ADP + Phosphate + L-Glutamate + CTP in the cytosol. UTP:L-glutamine amido-ligase (ADP-forming) (EC 6.3.4.2), encoded by k141_837_1690_110.
- H+ + ATP + dCMP <=> ADP + dCDP in the cytosol. ATP:dCMP phosphotransferase (EC 2.7.4.22, 2.7.4.14, 2.7.4.5), encoded by k141_397_1277_582 or k141_519_1432_2094.

Genes: k141_397_1277_582, k141_519_1432_2094, k141_837_1690_110